Pyrimidine synthesis in Providencia stuartii ATCC 25827
Subsystem of AGORA 1.03 Providencia stuartii ATCC 25827, a genome-scale metabolic model of Providencia stuartii ATCC 25827. It holds 25 reactions and 18 genes.

reaction | equation | compartment | EC | gene rule | PMID
Carbamoyl-Phosphate Synthase (Glutamine-Hydrolysing) | 2 ATP + L-glutamine + Water + Bicarbonate => 2 ADP + Carbamoyl phosphate + L-glutamate(1-) + 2 proton + hydrogenphosphate | cytosol | 6.3.5.5 | 471874.6.peg.4102 and 471874.6.peg.4103 | -
aspartate carbamoyltransferase | L-aspartate(1-) + Carbamoyl phosphate => N-Carbamoyl-L-aspartate + proton + hydrogenphosphate | cytosol | 2.1.3.2 | 471874.6.peg.167 | -
Dihydroorotase | (S)-dihydroorotate + Water <=> N-Carbamoyl-L-aspartate + proton | cytosol | 3.5.2.3 | 471874.6.peg.1162 | -
CTP Synthase (Glutamine) | ATP + L-glutamine + Water + UTP => ADP + CTP + L-glutamate(1-) + 2 proton + hydrogenphosphate | cytosol | 6.3.4.2 | 471874.6.peg.2688 | -
dihydoorotic acid dehydrogenase (quinone8) | (S)-dihydroorotate + Ubiquinone-8 => Orotate + Ubiquinol-8 | cytosol | - | 471874.6.peg.1002 | -
Orotidine-5-phosphate pyrophosphate phosphoribosyltransferase | Orotate + 5-Phospho-alpha-D-ribose 1-diphosphate => Orotidine 5-phosphate + Diphosphate | cytosol | - | 471874.6.peg.3195 | -
Orotidine-5-Phosphate Decarboxylase | proton + Orotidine 5-phosphate => carbon dioxide + UMP | cytosol | 4.1.1.23 | 471874.6.peg.1869 | -
dihydroorotic acid (menaquinone-8) | (S)-dihydroorotate + Menaquinone 8 => Menaquinol 8 + Orotate | cytosol | - | 471874.6.peg.1002 | -
Fumarate dependent DHORD | (S)-dihydroorotate + Fumarate => Orotate + Succinate | cytosol | 1.3.98.1 | - | -
(S)-Dihydroorotateoxygen oxidoreductase | (S)-dihydroorotate + O2 => Hydrogen peroxide + Orotate | cytosol | 1.3.99.11 | 471874.6.peg.1002 | -
Uridine Kinase (ATP:Uridine) | ATP + Uridine => ADP + proton + UMP | cytosol | 2.7.1.213, 2.7.1.48 | 471874.6.peg.890 and 471874.6.peg.894 | -
cytidine kinase (dCTP:Cytidine) | Cytidine + dCTP => CMP + dCDP + proton | cytosol | - | 471874.6.peg.890 and 471874.6.peg.894 | -
cytidine kinase (dUTP:Cytidine) | Cytidine + dUTP => CMP + dUDP + proton | cytosol | - | 471874.6.peg.890 and 471874.6.peg.894 | -
cytidine kinase (dATP:Cytidine) | Cytidine + dATP => CMP + dADP + proton | cytosol | - | 471874.6.peg.890 and 471874.6.peg.894 | -
cytidine kinase (dGTP:Cytidine) | Cytidine + dGTP => CMP + dGDP + proton | cytosol | - | 471874.6.peg.890 and 471874.6.peg.894 | -
cytidine kinase (dTTP:Cytidine) | Cytidine + dTTP => CMP + dTDP + proton | cytosol | - | 471874.6.peg.890 and 471874.6.peg.894 | -
uridine kinase (GTP:Uridine) | GTP + Uridine => GDP + proton + UMP | cytosol | 2.7.1.48 | 471874.6.peg.890 and 471874.6.peg.894 | -
Urik3 | ITP(3-) + Uridine => proton + IDP(3-) + UMP | cytosol | 2.7.1.48 | 471874.6.peg.890 and 471874.6.peg.894 | -
uridine kinase (UTP:Uridine) | Uridine + UTP => proton + UDP + UMP | cytosol | - | 471874.6.peg.890 and 471874.6.peg.894 | -
uridine kinase (dCTP:Uridine) | dCTP + Uridine => dCDP + proton + UMP | cytosol | - | 471874.6.peg.890 and 471874.6.peg.894 | -
uridine kinase (dUTP:Uridine) | dUTP + Uridine => dUDP + proton + UMP | cytosol | - | 471874.6.peg.890 and 471874.6.peg.894 | -
uridine kinase (dATP:Uridine) | dATP + Uridine => dADP + proton + UMP | cytosol | - | 471874.6.peg.890 and 471874.6.peg.894 | -
uridine kinase (dGTP:Uridine) | dGTP + Uridine => dGDP + proton + UMP | cytosol | - | 471874.6.peg.890 and 471874.6.peg.894 | -
uridine kinase (dTTP:Uridine) | dTTP + Uridine => dTDP + proton + UMP | cytosol | - | 471874.6.peg.890 and 471874.6.peg.894 | -
yUMP synthetase | alpha-D-Ribose 5-phosphate + uracil <=> Water + Pseudouridine 5-phosphate | cytosol | - | (471874.6.peg.130 and 471874.6.peg.2280) or (471874.6.peg.1886 and 471874.6.peg.2070 and 471874.6.peg.2122 and 471874.6.peg.2148 and 471874.6.peg.3422 and 471874.6.peg.3468) | -